beta-Alanine metabolism - Haloquadratum walsbyi DSM 16790
KEGG pathway hwa00410
Organism: Haloquadratum walsbyi DSM 16790 (Prokaryotes > Archaea > Methanobacteriota > Haloquadratum)
The steps and any description are KEGG's general ones. This genome's genes are matched to them by orthology.
Class: Metabolism > Metabolism of other amino acids

## Reactions
  beta-Alanine => D-4'-Phosphopantothenate. ATP + (R)-4-Phosphopantoate + beta-Alanine <=> AMP + Diphosphate + D-4'-Phosphopantothenate (R09379, EC 6.3.2.36). Catalysed by 4-phosphopantoate---beta-alanine ligase: HQ_1272A.
  L-Aspartate => beta-Alanine. L-Aspartate <=> beta-Alanine + CO2 (R00489, EC 4.1.1.11). Catalysed by aspartate 1-decarboxylase: panD (HQ_2363A).
  5,6-Dihydrouracil <=> 3-Ureidopropionate. 5,6-Dihydrouracil + H2O <=> 3-Ureidopropionate (R02269, EC 3.5.2.2). Catalysed by dihydropyrimidinase: pyrC2 (HQ_1936A).
  3-Aminopropanal => beta-Alanine. 3-Aminopropanal + NAD+ + H2O <=> beta-Alanine + NADH + H+ (R00904, EC 1.2.1.3). Catalysed by aldehyde dehydrogenase (NAD+): aldH2 (HQ_1972A).
  4-Aminobutyraldehyde => 4-Aminobutanoate. 4-Aminobutyraldehyde + NAD+ + H2O <=> 4-Aminobutanoate + NADH + H+ (R02549, EC 1.2.1.3). Catalysed by aldehyde dehydrogenase (NAD+): aldH2.
